# ABC transporters - Amycolatopsis mediterranei RB
KEGG pathway amz02010
Organism: Amycolatopsis mediterranei RB (Prokaryotes > Bacteria > Actinomycetota > Amycolatopsis)
The steps and any description are KEGG's general ones. This genome's genes are matched to them by orthology.
Class: Environmental Information Processing > Membrane transport

Interactions and regulation (reference wiring, genes placed by orthology)
  Orthophosphate is linked to the complex of pstB + pstA + pstC + pstS/B737_7256 [pstS] (relation type not given).
  Lipopolysaccharide is linked to the complex of B737_0235 [wzt] + B737_0236 [wzm] (relation type not given).
  Alkanesulfonate is linked to the complex of ssuB + ssuC + ssuA (relation type not given).
  Lipo-oligosaccharide is linked to the complex of B737_6612 [nodI] + B737_6610 [nodJ]/B737_6611 [nodJ] (relation type not given).
  Oleandomycin is linked to the complex of B737_8589 [oleC4] + B737_8590 [oleC5] (relation type not given).
  Thiamine is linked to the complex of B737_7920 [thiQ] + B737_7921 [thiP] + tbpA (relation type not given).
  Molybdate is linked to the complex of modC + modB + modA (relation type not given).
  L-Glutamate is linked to the complex of B737_2337 [gluA] + B737_2334 [gluD] + B737_2335 [gluC] + B737_2336 [gluB]/B737_1278 [gluB] (relation type not given).
  Maltose/Maltodextrin is linked to B737_0739 [msmX]/B737_1079 [msmX] (relation type not given).
  Betaine/Choline/L-Proline is linked to the complex of B737_0095 [opuA]/B737_7841 [opuA] + proW group (proW, B737_0094 [opuBD], B737_0096 [opuBD], B737_0437 [opuBD], B737_7840 [opuBD]) + B737_0097 [opuC]/B737_0438 [opuC]/B737_7837 [opuC] (relation type not given).
  Galactose oligosaccharide/Cyclomaltodextrin/Maltodextrin is linked to B737_0739 [msmX]/B737_1079 [msmX] (relation type not given).
  L-Valine/L-Leucine/L-Isoleucine is linked to the complex of livF + livG + livM + livH + livK/B737_3778 [livK] (relation type not given).
  Melibiose/Raffinose/Isomaltotriose is linked to the complex of B737_0739 [msmX]/B737_1079 [msmX] + B737_4456 [msmG]/B737_5694 [msmG]/B737_4985 [msmG] + msmF/B737_4455 [msmF] + B737_4454 [msmE]/B737_5692 [msmE]/B737_4983 [msmE] (relation type not given).
  Mannitol/D-Sorbitol is linked to the complex of B737_0739 [msmX]/B737_1079 [msmX] + smoG + smoF + smoE (relation type not given).
  D-Methionine is linked to B737_8121 [metN] (relation type not given).
  Sucrose/Maltose/alpha,alpha-Trehalose is linked to the complex of B737_5766 [aglE] + B737_0739 [msmX]/B737_1079 [msmX] (relation type not given).
  Oligopeptide is linked to the complex of B737_8065 [oppF] + B737_8066 [oppD] + B737_8067 [oppC] + B737_8068 [oppB] + B737_8069 [oppA]/B737_6821 [oppA] (relation type not given).
  alpha,alpha-Trehalose/Maltose is linked to the complex of B737_1078 [thuG] + B737_1077 [thuF] + B737_1076 [thuE] (relation type not given).
  Glutathione is linked to the complex of B737_7907 [gsiD] + B737_7908 [gsiC] + B737_7909 [gsiB] (relation type not given).
  Cellobiose is linked to the complex of B737_0739 [msmX]/B737_1079 [msmX] + cebG/B737_2417 [cebG] + cebF + cebE (relation type not given).
  alpha-1,5-L-Arabinobiose/alpha-1,5-L-Arabinotriose/alpha-1,5-L-Arabinotetraose is linked to B737_0739 [msmX]/B737_1079 [msmX] (relation type not given).
  Chitobiose is linked to the complex of B737_3279 [dasC]/B737_4312 [dasC]/B737_5984 [dasC] + B737_3280 [dasB]/B737_4311 [dasB]/B737_5983 [dasB] + B737_3281 [dasA]/B737_4310 [dasA]/B737_5982 [dasA] + B737_0739 [msmX]/B737_1079 [msmX] (relation type not given).
  Phospholipid is linked to the complex of B737_0600 [mlaF] + B737_1768 [mlaE] group (B737_1768 [mlaE], B737_1769 [mlaE], B737_2400 [mlaE], B737_2401 [mlaE], B737_7504 [mlaE], B737_7505 [mlaE], B737_0601 [mlaE], B737_0602 [mlaE]) + B737_1762 [mlaD] group (B737_1762 [mlaD], B737_1763 [mlaD], B737_1765 [mlaD], B737_1766 [mlaD], B737_2403 [mlaD], B737_2404 [mlaD], B737_2406 [mlaD], B737_2407 [mlaD], B737_7498 [mlaD], B737_7499 [mlaD], B737_7502 [mlaD], B737_7501 [mlaD], B737_0604 [mlaD], B737_0605 [mlaD], B737_0607 [mlaD], B737_0608 [mlaD], B737_2402 [mlaD], B737_2405 [mlaD], B737_1764 [mlaD], B737_1767 [mlaD], B737_7500 [mlaD], B737_0606 [mlaD], B737_7503 [mlaD], B737_0603 [mlaD]) (relation type not given).
  Coelichelin/Fe-enterobactin is linked to the complex of B737_4972 [desE] + B737_4975 [fepD] + B737_4977 [fepC] + B737_4976 [fepG] (relation type not given).
  D-Glucose/D-Mannose is linked to B737_0739 [msmX]/B737_1079 [msmX] (relation type not given).
  Adenosine/Inosine/Uridine is linked to the complex of bmpA + B737_0857 [nupC] + B737_0855 [nupA] + B737_0856 [nupB] (relation type not given).
  L-Arabinose is linked to the complex of araG + araH + araF (relation type not given).
  D-Xylose is linked to the complex of B737_2556 [xylG] + B737_2557 [xylH] + xylF (relation type not given).
  AI-2/D-Ribose/D-Xylose is linked to the complex of mglA + rbsC + rbsB/B737_3056 [rbsB]/B737_3930 [rbsB] (relation type not given).
  D-Galactofuranose is linked to the complex of rbsB/B737_4343 [ytfQ] + rbsA/B737_4344 [ytfR] + rbsC/B737_4346 [ytfT]/B737_4345 [ytfT] (relation type not given).
  Biotin is linked to bioY (relation type not given).
  D-Fructose is linked to the complex of frcA + frcC + frcB (relation type not given).
  D-Rhamnose is linked to the complex of B737_4484 [rhaT] + rhaQ + rhaP + rhaS (relation type not given).
  Biotin is linked to the complex of cbiQ + bioY (relation type not given).

Genes
  ssuA (B737_4962): sulfonate/nitrate/taurine ABC transporter periplasmic protein [K15553]
  ssuA (B737_0255): sulfonate/nitrate/taurine ABC transporter periplasmic protein [K15553]
  ssuA (B737_1532): sulfonate/nitrate/taurine ABC transporter periplasmic protein [K15553]
  ssuC (B737_4964): sulfonate/nitrate/taurine ABC transporter permease [K15554]
  ssuC (B737_1534): sulfonate/nitrate/taurine ABC transporter permease [K15554]
  ssuC (B737_0254): sulfonate/nitrate/taurine ABC transporter permease [K15554]
  ssuB (B737_4963): nitrate/sulfonate/bicarbonate ABC transporter ATPase [K15555; EC 7.6.2.14]
  ssuB (B737_1533): sulfonate/nitrate/taurine ABC transporter ATPase [K15555; EC 7.6.2.14]
  ssuB (B737_0253): sulfonate/nitrate/taurine ABC transporter ATPase [K15555; EC 7.6.2.14]
  modA (B737_8385): molybdate ABC transporter periplasmic protein [K02020]
  modB (B737_8384): molbdate ABC transporter permease [K02018]
  modC (B737_8383): ABC transport system ATP-binding protein [K02017; EC 7.3.2.5]
  tbpA (B737_7922): thiamine ABC transporter periplasmic protein [K02064]
  B737_7921: ABC transporter permease [K02063]
  B737_7920: spermidine/putrescine ABC transporter ATPase [K02062; EC 7.6.2.15]
  B737_0097: glycine/betaine ABC transporter periplasmic protein [K05845]
  B737_0438: glycine/betaine ABC transporter periplasmic protein [K05845]
  B737_7837: glycine/betaine ABC transporter periplasmic protein [K05845]
  B737_0094: proline/glycine/betaine ABC transporter permease [K05846]
  B737_0096: proline/glycine/betaine ABC transporter permease [K05846]
  proW (B737_0436): proline/glycine/betaine ABC transporter permease [K05846]
  B737_0437: proline/glycine/betaine ABC transporter permease [K05846]
  proW (B737_7839): glycine/betaine ABC transporter permease [K05846]
  B737_7840: glycine/betaine ABC transporter permease [K05846]
  B737_0095: proline/glycine/betaine ABC transporter ATPase [K05847; EC 7.6.2.9]
  B737_7841: glycine/betaine ABC transporter ATPase [K05847; EC 7.6.2.9]
  B737_0739: sugar ABC transporter ATPase [K10112; EC 7.5.2.-]
  B737_1079: sugar ABC transporter ATPase [K10112; EC 7.5.2.-]
  B737_4454: sugar ABC transporter periplasmic protein [K10117]
  B737_5692: ABC transporter substrate-binding protein [K10117]
  B737_4983: ABC transporter substrate-binding protein [K10117]
  B737_4455: sugar ABC transporter permease [K10118]
  msmF (B737_5695): sugar ABC transporter permease [K10118]
  B737_4456: sugar ABC transporter permease [K10119]
  B737_5694: sugar ABC transporter permease [K10119]
  B737_4985: sugar ABC transporter permease [K10119]
  smoE (B737_0869): sugar ABC transporter periplasmic protein [K10227]
  smoF (B737_0870): sugar ABC transporter permease [K10228]
  smoG (B737_0871): sugar ABC transporter permease [K10229]
  B737_5766: ABC transporter substrate-binding protein [K10232]
  B737_1076: sugar ABC transporter periplasmic protein [K10236]
  B737_1077: sugar ABC transporter permease [K10237]
  B737_1078: sugar ABC transporter permease [K10238]
  cebE (B737_2415): ABC transporter substrate-binding protein [K10240]
  cebE (B737_5128): sugar ABC transporter periplasmic protein [K10240]
  cebE (B737_5133): sugar ABC transporter periplasmic protein [K10240]
  cebE (B737_8002): sugar ABC transporter periplasmic protein [K10240]
  cebF (B737_2416): sugar ABC transporter permease [K10241]
  cebF (B737_5134): sugar ABC transporter permease [K10241]
  cebF (B737_8001): sugar ABC transporter permease [K10241]
  B737_2417: sugar ABC transporter permease [K10242]
  cebG (B737_5135): sugar ABC transporter permease [K10242]
  cebG (B737_8000): sugar ABC transporter permease [K10242]
  B737_3281: ABC transporter substrate-binding protein [K17329]
  B737_4310: sugar ABC transporter periplasmic protein [K17329]
  B737_5982: ABC transporter substrate-binding protein [K17329]
  B737_3280: sugar ABC transporter permease [K17330]
  B737_4311: sugar ABC transporter permease [K17330]
  B737_5983: sugar ABC transporter permease [K17330]
  B737_3279: sugar ABC transporter permease [K17331]
  B737_4312: sugar ABC transporter permease [K17331]
  B737_5984: sugar ABC transporter permease [K17331]
  xylF (B737_4351): sugar ABC transporter periplasmic protein [K10546]
  xylH (B737_4353): sugar ABC transporter permease [K10547]
  xylG (B737_4352): sugar ABC transporter ATPase [K10548; EC 7.5.2.-]
  B737_1762: ABC transporter substrate-binding protein [K02067]
  B737_1763: ABC transporter substrate-binding protein [K02067]
  B737_1765: ABC transporter substrate-binding protein [K02067]
  B737_1766: ABC transporter substrate-binding protein [K02067]
  B737_2403: ABC transporter substrate-binding protein [K02067]
  B737_2404: ABC transporter substrate-binding protein [K02067]
  B737_2406: ABC transporter substrate-binding protein [K02067]
  B737_2407: ABC transporter substrate-binding protein [K02067]
  B737_7498: ABC transporter substrate-binding protein [K02067]
  B737_7499: ABC transporter substrate-binding protein [K02067]
  B737_7502: ABC transporter substrate-binding protein [K02067]
  B737_7501: ABC transporter substrate-binding protein [K02067]
  B737_0604: ABC transporter substrate-binding protein [K02067]
  B737_0605: ABC transporter substrate-binding protein [K02067]
  B737_0607: ABC transporter substrate-binding protein [K02067]
  B737_0608: ABC transporter substrate-binding protein [K02067]
  B737_2402: ABC transporter substrate-binding protein [K02067]
  B737_2405: ABC transporter substrate-binding protein [K02067]
  B737_1764: ABC transporter substrate-binding protein [K02067]
  B737_1767: ABC transporter substrate-binding protein [K02067]
  B737_7500: ABC transporter substrate-binding protein [K02067]
  B737_0606: ABC transporter substrate-binding protein [K02067]
  B737_7503: ABC transporter substrate-binding protein [K02067]
  B737_0603: ABC transporter substrate-binding protein [K02067]
  B737_1768: ABC transporter permease [K02066]
  B737_1769: ABC transporter permease [K02066]
  B737_2400: ABC transporter permease [K02066]
  B737_2401: ABC transporter permease [K02066]
  B737_7504: ABC transporter permease [K02066]
  B737_7505: ABC transporter permease [K02066]
  B737_0601: ABC transporter permease [K02066]
  B737_0602: ABC transporter permease [K02066]
  B737_0600: ABC transport system ATP-binding protein [K02065]
  bmpA (B737_0854): ABC transporter substrate-binding protein [K07335]
  B737_0856: sugar ABC transporter permease [K23535]
  B737_0857: ABC transporter permease [K23536]
  B737_0855: sugar ABC transporter ATPase [K23537]
  B737_3056: sugar ABC transporter periplasmic protein [K10439]
  rbsB (B737_1824): sugar ABC transporter periplasmic protein [K10439]
  B737_3930: sugar ABC transporter periplasmic protein [K10439]
  rbsB (B737_1582): sugar ABC transporter periplasmic protein [K10439]
  rbsC (B737_3929): sugar ABC transporter permease [K10440]
  rbsC (B737_1583): sugar ABC transporter permease [K10440]
  mglA (B737_3928): ABC transporter related protein [K10441; EC 7.5.2.7]
  araF (B737_1507): L-arabinose ABC transporter periplasmic protein [K10537]
  araH (B737_1505): L-arabinose ABC transporter permease [K10538]
  araG (B737_1506): L-arabinose ABC transporter ATPase [K10539; EC 7.5.2.12]
  B737_4343: sugar ABC transporter periplasmic protein [K23508]
  rbsB (B737_1303): sugar ABC transporter periplasmic protein [K23508]
  B737_4346: sugar ABC transporter permease [K23509]
  rbsC (B737_1301): sugar ABC transporter permease [K23509]
  rbsC (B737_1300): sugar ABC transporter permease [K23509]
  B737_4345: sugar ABC transporter permease [K23509]
  rbsA (B737_1302): sugar ABC transporter ATPase [K10820; EC 7.5.2.9]
  B737_4344: sugar ABC transporter ATPase [K10820; EC 7.5.2.9]
  xylF (B737_2555): sugar ABC transporter periplasmic protein [K10543]
  B737_2557: ABC transporter permease [K10544]
  B737_2556: ABC transport system ATP-binding protein [K10545; EC 7.5.2.10]
  frcB (B737_9002): sugar ABC transporter periplasmic protein [K10552]
  frcC (B737_9001): sugar ABC transporter permease [K10553]
  frcA (B737_9000): sugar ABC transporter ATPase [K10554]
  rhaS (B737_4487): sugar ABC transporter periplasmic protein [K10559]
  rhaP (B737_4485): sugar ABC transporter permease [K10560]
  rhaQ (B737_4486): sugar ABC transporter permease [K10561]
  B737_4484: sugar ABC transporter ATPase [K10562; EC 7.5.2.-]
  pstS (B737_7254): phosphate ABC transporter periplasmic protein [K02040]
  B737_7256: phosphate ABC transporter periplasmic protein [K02040]
  pstS (B737_8871): phosphate ABC transporter periplasmic protein [K02040]
  pstS (B737_5589): phosphate ABC transporter periplasmic protein [K02040]
  pstC (B737_7251): phosphate ABC transporter permease [K02037]
  pstC (B737_5591): phosphate ABC transporter permease [K02037]
  pstC (B737_8870): phosphate ABC transporter permease [K02037]
  pstA (B737_7252): phosphate ABC transporter permease [K02038]
  pstA (B737_5590): phosphate ABC transporter permease [K02038]
  pstA (B737_8869): phosphate ABC transporter permease [K02038]
  pstB (B737_6112): phosphate ABC transporter ATPase [K02036; EC 7.3.2.1]
  pstB (B737_7253): phosphate ABC transporter ATPase [K02036; EC 7.3.2.1]
  pstB (B737_5581): phosphate ABC transporter ATPase [K02036; EC 7.3.2.1]
  pstB (B737_8868): phosphate ABC transporter ATPase [K02036; EC 7.3.2.1]
  B737_2336: ABC transporter substrate-binding protein [K10005]
  B737_1278: ABC transporter substrate-binding protein [K10005]
  B737_2335: amino acid ABC transporter permease [K10006]
  B737_2334: amino acid ABC transporter permease [K10007]
  B737_2337: polar amino acid ABC transporter ATPase [K10008; EC 7.4.2.1]
  livK (B737_6054): branched-chain amino acid ABC transporter periplasmic protein [K01999]
  B737_3778: branched-chain amino acid ABC transporter periplasmic protein [K01999]
  livK (B737_7047): ABC transporter substrate-binding protein [K01999]
  livK (B737_1374): ABC transporter substrate-binding protein [K01999]
  livH (B737_6055): branched-chain amino acid ABC transporter permease [K01997]
  livH (B737_6921): branched-chain amino acid ABC transporter permease [K01997]
  livH (B737_1372): branched-chain amino acid ABC transporter permease [K01997]
  livM (B737_6056): branched-chain amino acid ABC transporter permease [K01998]
  livM (B737_6922): branched-chain amino acid ABC transporter permease [K01998]
  livM (B737_1373): branched-chain amino acid ABC transporter permease [K01998]
  livG (B737_6057): branched-chain amino acid ABC transporter ATPase [K01995]
  livG (B737_6920): branched-chain amino acid ABC transporter ATPase [K01995]
  livG (B737_1370): branched-chain amino acid ABC transporter ATPase [K01995]
  livF (B737_6058): branched-chain amino acid ABC transporter ATPase [K01996]
  livF (B737_3780): branched-chain amino acid ABC transporter ATPase [K01996]
  livF (B737_7045): branched-chain amino acid ABC transporter ATPase [K01996]
  livF (B737_6919): branched-chain amino acid ABC transporter ATPase [K01996]
  livF (B737_1371): branched-chain amino acid ABC transporter ATPase [K01996]
  B737_8121: metal ABC transporter ATPase [K02071]
  B737_8069: oligopeptide/dipeptide ABC transporter periplasmic protein [K15580]
  B737_6821: dipeptide/oligopeptide ABC transporter periplasmic protein [K15580]
  B737_8068: dipeptide/oligopeptide/nickel ABC transporter permease [K15581]
  B737_8067: dipeptide/oligopeptide/nickel ABC transporter permease [K15582]
  B737_8066: oligopeptide/dipeptide ABC transporter ATPase [K15583]
  B737_8065: oligopeptide/dipeptide ABC transporter ATPase [K10823]
  B737_7909: dipeptide/oligopeptide ABC transporter periplasmic protein [K13889]
  B737_7908: dipeptide/oligopeptide/nickel ABC transporter permease [K13890]
  B737_7907: dipeptide/oligopeptide/nickel ABC transporter permease [K13891]
  B737_4972: ABC transporter substrate-binding protein [K25287]
  B737_4975: iron ABC transporter permease [K23186]
  B737_4976: iron ABC transporter permease [K23187]
  B737_4977: cobalamin/iron ABC transporter ATPase [K23188; EC 7.2.2.17, 7.2.2.-]
  bioY (B737_7605): biotin biosynthesis protein BioY [K03523]
  cbiQ (B737_8892): cobalt ABC transporter permease [K16785]
  B737_0236: polysaccharide/polyol phosphate ABC transporter permease [K09690]
  B737_0235: polysaccharide/polyol phosphate ABC transporter ATPase [K09691; EC 7.5.2.14]
  B737_6610: ABC transporter [K09694]
  B737_6611: ABC transporter permease [K09694]
  B737_6612: multidrug ABC transporter ATPase [K09695]
  B737_8590: ABC transporter [K18233]
  B737_8589: multidrug ABC transporter ATPase [K18232]
  ftsX (B737_1246): cell division transport system permease protein FtsX [K09811]
  ftsE (B737_1245): cell division transport system ATP-binding protein FtsE [K09812]
  B737_5210: multidrug ABC transporter ATPase/permease [K18887]
  B737_5211: multidrug ABC transporter ATPase/permease [K18888]
  B737_1046: ABC transporter ATPase/permease [K16012]
  B737_1048: fused ATPase and permease components of ABC transport system [K16013]
  B737_5411: fused ATPase and permease components of ABC transport system [K16014]
  B737_0163: fused ATPase and permease components of ABC transport system [K16014]
  B737_4870: ABC transport system ATP-binding protein [K18230]
